# Cardiolipin Biosynthesis CL(22:5(7Z,10Z,13Z,16Z,19Z)/16:0/20:5(5Z,8Z,11Z,14Z,17Z)/18:0) (SMP0683645)

Organism: Rattus norvegicus
Category: Metabolite Pathway / Metabolic

## Description
Cardiolipin (CL) is an important component of the inner mitochondrial membrane where it constitutes about 20% of the total lipid composition. It is essential for the optimal function of numerous enzymes that are involved in mitochondrial energy metabolism (Wikipedia). Cardiolipin biosynthesis occurs mainly in the mitochondria, but there also exists an alternative synthesis route for CDP-diacylglycerol that takes place in the endoplasmic reticulum. This second route may supplement this pathway. All membrane-localized enzymes are coloured dark green in the image. First, dihydroxyacetone phosphate (or glycerone phosphate) from glycolysis is used by the cytosolic enzyme glycerol-3-phosphate dehydrogenase [NAD(+)] to synthesize sn-glycerol 3-phosphate. Second, the mitochondrial outer membrane enzyme glycerol-3-phosphate acyltransferase esterifies an acyl-group to the sn-1 position of sn-glycerol 3-phosphate to form 1-acyl-sn-glycerol 3-phosphate (lysophosphatidic acid or LPA). Third, the enzyme 1-acyl-sn-glycerol-3-phosphate acyltransferase converts LPA into phosphatidic acid (PA or 1,2-diacyl-sn-glycerol 3-phosphate) by esterifying an acyl-group to the sn-2 position of the glycerol backbone. PA is then transferred to the inner mitochondrial membrane to continue cardiolipin synthesis. Fourth, magnesium-dependent phosphatidate cytidylyltransferase catalyzes the conversion of PA into CDP-diacylglycerol. Fifth, CDP-diacylglycerol--glycerol-3-phosphate 3-phosphatidyltransferase synthesizes phosphatidylglycerophosphate (PGP). Sixth, phosphatidylglycerophosphatase and protein-tyrosine phosphatase dephosphorylates PGP to form phosphatidylglycerol (PG). Last, cardiolipin synthase catalyzes the synthesis of cardiolipin by transferring a phosphatidyl group from a second CDP-diacylglycerol to PG. It requires a divalent metal cation cofactor.

## References
PMID 15057822, PMID 22673903, PMID 15489334, PMID 15632090